Lactobacillus pobuzihii E100301 (Tjmoutinho/Lactobacillus): One carbon pool by folate
Organism: Ligilactobacillus pobuzihii E100301 = KCTC 13174
7 reactions and 5 genes.
The model file names no subsystems; reactions are grouped by the subsystem or pathway that their identifiers have in BiGG, VMH, KEGG or MetaCyc, so a group may be only a fragment of its pathway.

reaction | equation | compartment | EC | gene rule | PMID
rxn00907_c: 5,10-methylenetetrahydrofolate:NADP+ oxidoreductase | NADP + 5-10-Methylenetetrahydrofolate <-> NADPH + 5-10-Methenyltetrahydrofolate | cytosol | 1.5.1.5 | 1242253_._3_._peg_._860 and 1242253_._3_._peg_._860 | -
rxn01211_c: 5,10-Methenyltetrahydrofolate 5-hydrolase(decyclizing) | H2O + 5-10-Methenyltetrahydrofolate <-> H+ + 10-Formyltetrahydrofolate | cytosol | 3.5.4.9 | 1242253_._3_._peg_._1229 or (1242253_._3_._peg_._860 and 1242253_._3_._peg_._860) | -
rxn00690_c: Formate:tetrahydrofolate ligase (ADP-forming) | ATP + Formate + Tetrahydrofolate <-> ADP + Phosphate + 10-Formyltetrahydrofolate | cytosol | 6.3.4.3 | 1242253_._3_._peg_._1229 | -
rxn02283_c: 5-Formyltetrahydrofolate:L-glutamate N-formiminotransferase | L-Glutamate + 5-Formyltetrahydrofolate <-> H+ + Tetrahydrofolate + N-Formyl-L-glutamate | cytosol | 2.1.2.5 | 1242253_._3_._peg_._1061 | -
rxn00686_c: 5,6,7,8-Tetrahydrofolate:NADP+ oxidoreductase | NADP + Tetrahydrofolate <-> NADPH + H+ + Dihydrofolate | cytosol | 1.5.1.3 | 1242253_._3_._peg_._700 | -
rxn01602_c: Dihydrofolate:NADP+ oxidoreductase | NADP + Dihydrofolate <-> NADPH + H+ + Folate | cytosol | 1.5.1.3 | 1242253_._3_._peg_._700 | -
rxn01653_c: 5-Formyltetrahydrofolate cyclo-ligase (ADP-forming) | ATP + 5-Formyltetrahydrofolate -> ADP + Phosphate + 5-10-Methenyltetrahydrofolate | cytosol | 6.3.3.2 | 1242253_._3_._peg_._1048 | -

Genes: 1242253_._3_._peg_._860, 1242253_._3_._peg_._1061, 1242253_._3_._peg_._1229, 1242253_._3_._peg_._1048, 1242253_._3_._peg_._700